A KEGG organism pathway
Organism: Thiomicrospira microaerophila (Prokaryotes > Bacteria > other Gammaproteobacteria > Thiomicrospira)
Derived from the reference map by orthology, which does not show that the pathway is active here.

## Reaction sequence 1
Step 1: L-Aspartate <=> 4-Phospho-L-aspartate. ATP + L-Aspartate <=> ADP + 4-Phospho-L-aspartate (R00480, EC 2.7.2.4). Catalysed by aspartate kinase: JX580_07760.
Step 2: 4-Phospho-L-aspartate <=> L-Aspartate 4-semialdehyde. L-Aspartate 4-semialdehyde + Orthophosphate + NADP+ <=> 4-Phospho-L-aspartate + NADPH + H+ (R02291, EC 1.2.1.11). Catalysed by aspartate-semialdehyde dehydrogenase: JX580_02815.
Step 3: L-Aspartate 4-semialdehyde <=> L-2,4-Diaminobutanoate. L-Glutamate + L-Aspartate 4-semialdehyde <=> 2-Oxoglutarate + L-2,4-Diaminobutanoate (R06977, EC 2.6.1.76). Catalysed by diaminobutyrate-2-oxoglutarate transaminase: ectB (JX580_06310).
Step 4: L-2,4-Diaminobutanoate <=> N(gamma)-Acetyldiaminobutyrate. L-2,4-Diaminobutanoate + Acetyl-CoA <=> N(gamma)-Acetyldiaminobutyrate + CoA (R06978, EC 2.3.1.178). Catalysed by L-2,4-diaminobutyric acid acetyltransferase: ectA (JX580_06315).
Step 5: N(gamma)-Acetyldiaminobutyrate <=> Ectoine. N(gamma)-Acetyldiaminobutyrate <=> H2O + Ectoine (R06979, EC 4.2.1.108). Catalysed by L-ectoine synthase: JX580_06305.

## Reaction sequence 2
Step 1: beta-D-Glucose 6-phosphate <=> D-Glucono-1,5-lactone 6-phosphate. beta-D-Glucose 6-phosphate + NADP+ <=> D-Glucono-1,5-lactone 6-phosphate + NADPH + H+ (R02736, EC 1.1.1.363, 1.1.1.49). Catalysed by glucose-6-phosphate 1-dehydrogenase: JX580_05535. Alternatively: beta-D-Glucose 6-phosphate + NAD+ <=> D-Glucono-1,5-lactone 6-phosphate + NADH + H+ (R10907, EC 1.1.1.363). Catalysed by glucose-6-phosphate 1-dehydrogenase: JX580_05535.
Step 2: D-Glucono-1,5-lactone 6-phosphate <=> 6-Phospho-D-gluconate. D-Glucono-1,5-lactone 6-phosphate + H2O <=> 6-Phospho-D-gluconate (R02035, EC 3.1.1.31). Catalysed by 6-phosphogluconolactonase: pgl (JX580_05530).
Step 3: 6-Phospho-D-gluconate <=> D-Ribulose 5-phosphate. 6-Phospho-D-gluconate + NADP+ <=> D-Ribulose 5-phosphate + CO2 + NADPH + H+ (R01528, EC 1.1.1.44). Catalysed by 6-phosphogluconate dehydrogenase: gnd (JX580_05540). Alternatively: 6-Phospho-D-gluconate + NAD+ <=> D-Ribulose 5-phosphate + CO2 + NADH + H+ (R10221, EC 1.1.1.343). Catalysed by 6-phosphogluconate dehydrogenase: gnd.

## Reaction sequence 3 (genes listed for only part of it)
Step 1: CO2 + D-Ribulose 1,5-bisphosphate <=> 3-Phospho-D-glycerate. D-Ribulose 1,5-bisphosphate + CO2 + H2O <=> 2 3-Phospho-D-glycerate (R00024, EC 4.1.1.39). Catalysed by ribulose-bisphosphate carboxylase large chain: JX580_00540; ribulose-bisphosphate carboxylase small chain: JX580_00545.
Step 2: 3-Phospho-D-glycerate <=> 3-Phospho-D-glyceroyl phosphate. ATP + 3-Phospho-D-glycerate <=> ADP + 3-Phospho-D-glyceroyl phosphate (R01512, EC 2.7.2.3). Catalysed by phosphoglycerate kinase: JX580_00675.
Step 3: 3-Phospho-D-glyceroyl phosphate <=> D-Glyceraldehyde 3-phosphate. D-Glyceraldehyde 3-phosphate + Orthophosphate + NAD+ <=> 3-Phospho-D-glyceroyl phosphate + NADH + H+ (R01061, EC 1.2.1.12). Catalysed by glyceraldehyde 3-phosphate dehydrogenase (phosphorylating): gap (JX580_00670).
Step 4: D-Glyceraldehyde 3-phosphate <=> Glycerone phosphate (R01015, EC 5.3.1.1). Catalysed by triosephosphate isomerase (TIM): JX580_02890.
Step 5: D-Glyceraldehyde 3-phosphate + Glycerone phosphate <=> D-Fructose 1,6-bisphosphate. D-Fructose 1,6-bisphosphate <=> Glycerone phosphate + D-Glyceraldehyde 3-phosphate (R01068, EC 4.1.2.13). Catalysed by fructose-bisphosphate aldolase, class II: JX580_00685.
Step 6: D-Fructose 1,6-bisphosphate <=> D-Fructose 6-phosphate. D-Fructose 1,6-bisphosphate + H2O <=> D-Fructose 6-phosphate + Orthophosphate (R00762, EC 3.1.3.11). Catalysed by fructose-1,6-bisphosphatase I: JX580_08710.
Step 7: D-Fructose 6-phosphate + D-Glyceraldehyde 3-phosphate <=> D-Erythrose 4-phosphate + D-Xylulose 5-phosphate (R01067, EC 2.2.1.1). Catalysed by transketolase: tkt (JX580_00665).
Step 8: D-Erythrose 4-phosphate + Glycerone phosphate <=> Sedoheptulose 1,7-bisphosphate. Sedoheptulose 1,7-bisphosphate <=> Glycerone phosphate + D-Erythrose 4-phosphate (R01829, EC 4.1.2.13). Catalysed by fructose-bisphosphate aldolase, class II: JX580_00685.
Step 9: From the product of step 7: D-Erythrose 4-phosphate + D-Fructose 6-phosphate <=> Sedoheptulose 7-phosphate + D-Glyceraldehyde 3-phosphate. Reaction R08575. No gene is listed for this step.
Step 10: From the product of step 8: Sedoheptulose 1,7-bisphosphate <=> Sedoheptulose 7-phosphate. Reaction R01845. No gene is listed for this step.
Step 11: Sedoheptulose 7-phosphate + D-Glyceraldehyde 3-phosphate <=> D-Ribose 5-phosphate + D-Xylulose 5-phosphate (R01641, EC 2.2.1.1). Catalysed by transketolase: tkt.
Step 12: D-Ribose 5-phosphate <=> D-Ribulose 5-phosphate (R01056, EC 5.3.1.6). Catalysed by ribose 5-phosphate isomerase A: rpiA (JX580_01960).
Step 13: From the product of step 11: D-Xylulose 5-phosphate <=> D-Ribulose 5-phosphate. D-Ribulose 5-phosphate <=> D-Xylulose 5-phosphate (R01529, EC 5.1.3.1). Catalysed by ribulose-phosphate 3-epimerase: rpe (JX580_10265).
Step 14: D-Ribulose 5-phosphate <=> D-Ribulose 1,5-bisphosphate. ATP + D-Ribulose 5-phosphate <=> ADP + D-Ribulose 1,5-bisphosphate (R01523, EC 2.7.1.19). Catalysed by phosphoribulokinase: JX580_11690.

## Reaction sequence 4 (genes listed for only part of it)
Step 1: beta-D-Glucose 6-phosphate <=> D-Glucono-1,5-lactone 6-phosphate. Reaction R02736 (JX580_05535), as in step 1 of reaction sequence 2. Alternatively: Reaction R10907 (JX580_05535), as in step 1 of reaction sequence 2.
Step 2: D-Glucono-1,5-lactone 6-phosphate <=> 6-Phospho-D-gluconate. Reaction R02035 (pgl), as in step 2 of reaction sequence 2.
Step 3: 6-Phospho-D-gluconate <=> D-Ribulose 5-phosphate. Reaction R01528 (gnd), as in step 3 of reaction sequence 2. Alternatively: Reaction R10221 (gnd), as in step 3 of reaction sequence 2.
Step 4: D-Ribulose 5-phosphate <=> D-Xylulose 5-phosphate. Reaction R01529 (rpe), as in step 13 of reaction sequence 3.
Step 5: From the product of step 3: D-Ribulose 5-phosphate <=> D-Ribose 5-phosphate. Reaction R01056 (rpiA), as in step 12 of reaction sequence 3.
Step 6: D-Ribose 5-phosphate + D-Xylulose 5-phosphate <=> Sedoheptulose 7-phosphate + D-Glyceraldehyde 3-phosphate. Reaction R01641 (tkt), as in step 11 of reaction sequence 3.
Step 7: Sedoheptulose 7-phosphate + D-Glyceraldehyde 3-phosphate <=> D-Erythrose 4-phosphate + D-Fructose 6-phosphate. Reaction R08575. No gene is listed for this step.
Step 8: D-Erythrose 4-phosphate + D-Xylulose 5-phosphate <=> D-Fructose 6-phosphate + D-Glyceraldehyde 3-phosphate. Reaction R01067 (tkt), as in step 7 of reaction sequence 3.
Step 9: D-Fructose 6-phosphate <=> alpha-D-Glucose 6-phosphate. alpha-D-Glucose 6-phosphate <=> D-Fructose 6-phosphate (R13199, EC 5.3.1.9). Catalysed by glucose-6-phosphate isomerase: pgi (JX580_09140).
Step 10: alpha-D-Glucose 6-phosphate <=> beta-D-Glucose 6-phosphate (R02739, EC 5.1.3.15, 5.3.1.9). Catalysed by glucose-6-phosphate 1-epimerase: JX580_00350; glucose-6-phosphate isomerase: pgi.

## Reaction sequence 5 (genes listed for only part of it)
Step 1: Acetyl-CoA <=> Pyruvate. Reaction R01196 or R10866. No gene is listed for this step.
Step 2: Pyruvate <=> Phosphoenolpyruvate. ATP + Pyruvate + H2O <=> AMP + Phosphoenolpyruvate + Orthophosphate (R00199, EC 2.7.9.2). Catalysed by pyruvate, water dikinase: ppsA (JX580_01935).
Step 3: Phosphoenolpyruvate <=> Oxaloacetate. Orthophosphate + Oxaloacetate <=> H2O + Phosphoenolpyruvate + CO2 (R00345, EC 4.1.1.31). Catalysed by phosphoenolpyruvate carboxylase: ppc (JX580_08720).
Step 4: Oxaloacetate <=> (S)-Malate. Reaction R00342. No gene is listed for this step.
Step 5: (S)-Malate <=> Fumarate. (S)-Malate <=> Fumarate + H2O (R01082, EC 4.2.1.2). Catalysed by fumarate hydratase, class II: JX580_04820.
Step 6: Fumarate <=> Succinate. Quinone + Succinate <=> Hydroquinone + Fumarate (R02164, EC 1.3.5.1). Catalysed by succinate dehydrogenase flavoprotein subunit: sdhA (JX580_06855); succinate dehydrogenase iron-sulfur subunit: JX580_06860; succinate dehydrogenase cytochrome b subunit: sdhC (JX580_06845); succinate dehydrogenase membrane anchor subunit: sdhD (JX580_06850).
Step 7: Succinate <=> Succinyl-CoA. ATP + Succinate + CoA <=> ADP + Orthophosphate + Succinyl-CoA (R00405, EC 6.2.1.5). Catalysed by succinyl-CoA synthetase alpha subunit: sucD (JX580_06780); succinyl-CoA synthetase beta subunit: sucC (JX580_06785).
Step 8: Succinyl-CoA <=> 2-Oxoglutarate. Reaction R01197. No gene is listed for this step.
Step 9: 2-Oxoglutarate <=> Isocitrate. Isocitrate + NADP+ <=> 2-Oxoglutarate + CO2 + NADPH + H+ (R00267, EC 1.1.1.42). Catalysed by isocitrate dehydrogenase: JX580_10640.
Step 10: Isocitrate <=> cis-Aconitate. Isocitrate <=> cis-Aconitate + H2O (R01900, EC 4.2.1.3). Catalysed by aconitate hydratase 2 / 2-methylisocitrate dehydratase: acnB (JX580_06890).
Step 11: cis-Aconitate <=> Citrate. Citrate <=> cis-Aconitate + H2O (R01325, EC 4.2.1.3). Catalysed by aconitate hydratase 2 / 2-methylisocitrate dehydratase: acnB.
Step 12: Citrate <=> (3S)-Citryl-CoA. Reaction R01322. No gene is listed for this step.
Step 13: (3S)-Citryl-CoA <=> Oxaloacetate + Acetyl-CoA. Reaction R00354. No gene is listed for this step.

## Reaction sequence 6
Step 1: Nitrate <=> Nitrite. Nitrite + Acceptor + H2O <=> Nitrate + Reduced acceptor (R00798, EC 1.7.99.-). Catalysed by assimilatory nitrate reductase catalytic subunit: JX580_07295.
Step 2: Nitrite <=> Ammonia. Ammonia + 3 NAD+ + 2 H2O <=> Nitrite + 3 NADH + 3 H+ (R00787, EC 1.7.1.15, 1.7.1.4). Catalysed by nitrite reductase (NADH) large subunit: nirB (JX580_07305); nitrite reductase (NADH) small subunit: nirD (JX580_07300); nitrite reductase [NAD(P)H] large subunit: JX580_07310. Alternatively: Ammonia + 3 NADP+ + 2 H2O <=> Nitrite + 3 NADPH + 3 H+ (R00789, EC 1.7.1.4). Catalysed by nitrite reductase [NAD(P)H] large subunit: JX580_07310.

## Further reactions
Acetyl-CoA <=> Malonyl-CoA. ATP + Acetyl-CoA + HCO3- <=> ADP + Orthophosphate + Malonyl-CoA (R00742, EC 6.4.1.2). Catalysed by acetyl-CoA carboxylase, biotin carboxylase subunit: accC (JX580_05495); acetyl-CoA carboxylase carboxyl transferase subunit alpha: JX580_05855; acetyl-CoA carboxylase carboxyl transferase subunit beta: JX580_02840; acetyl-CoA carboxylase biotin carboxyl carrier protein: JX580_05490.
Oxaloacetate + Acetyl-CoA <=> Citrate. Citrate + CoA <=> Acetyl-CoA + H2O + Oxaloacetate (R00351, EC 2.3.3.5). Catalysed by 2-methylcitrate synthase: JX580_01255.
Isocitrate <=> Oxalosuccinate. Isocitrate + NADP+ <=> Oxalosuccinate + NADPH + H+ (R01899, EC 1.1.1.42). Catalysed by isocitrate dehydrogenase: JX580_10640.
Oxalosuccinate <=> 2-Oxoglutarate. Oxalosuccinate <=> 2-Oxoglutarate + CO2 (R00268, EC 1.1.1.42). Catalysed by isocitrate dehydrogenase: JX580_10640.
2-Oxoglutarate <=> L-Glutamate. L-Glutamate + NADP+ + H2O <=> 2-Oxoglutarate + Ammonia + NADPH + H+ (R00248, EC 1.4.1.13, 1.4.1.4). Catalysed by glutamate dehydrogenase (NADP+): gdhA (JX580_01080); glutamate synthase (NADPH) large chain: gltB (JX580_01075); glutamate synthase (NADPH) small chain: JX580_01070.
5-Oxopentanoate <=> Glutarate. 5-Oxopentanoate + NAD+ + H2O <=> Glutarate + NADH + H+ (R02401, EC 1.2.1.20). Catalysed by succinate-semialdehyde dehydrogenase / glutarate-semialdehyde dehydrogenase: JX580_08920.
Glycine <=> L-Serine. 5,10-Methylenetetrahydrofolate + Glycine + H2O <=> Tetrahydrofolate + L-Serine (R00945, EC 2.1.2.1). Catalysed by glycine hydroxymethyltransferase: JX580_07265.
D-Glycerate <=> 2-Phospho-D-glycerate. D-Glycerate + ATP <=> 2-Phospho-D-glycerate + ADP (R08572, EC 2.7.1.165). Catalysed by glycerate 2-kinase: JX580_00335.
2-Phospho-D-glycerate <=> Phosphoenolpyruvate. 2-Phospho-D-glycerate <=> Phosphoenolpyruvate + H2O (R00658, EC 4.2.1.11). Catalysed by enolase 1/2/3: eno (JX580_05835).
Acetate <=> Acetyl-CoA. ATP + Acetate + CoA <=> AMP + Diphosphate + Acetyl-CoA (R00235, EC 6.2.1.1). Catalysed by acetyl-CoA synthetase: acs (JX580_03960).
10-Formyltetrahydrofolate <=> 5,10-Methenyltetrahydrofolate. 5,10-Methenyltetrahydrofolate + H2O <=> 10-Formyltetrahydrofolate + H+ (R01655, EC 3.5.4.9). Catalysed by methylenetetrahydrofolate dehydrogenase (NADP+) / methenyltetrahydrofolate cyclohydrolase: folD (JX580_05610).
5,10-Methenyltetrahydrofolate <=> 5,10-Methylenetetrahydrofolate. 5,10-Methylenetetrahydrofolate + NADP+ <=> 5,10-Methenyltetrahydrofolate + NADPH (R01220, EC 1.5.1.5). Catalysed by methylenetetrahydrofolate dehydrogenase (NADP+) / methenyltetrahydrofolate cyclohydrolase: folD.
5,10-Methylenetetrahydrofolate <=> 5-Methyltetrahydrofolate. 5-Methyltetrahydrofolate + NAD+ <=> 5,10-Methylenetetrahydrofolate + NADH + H+ (R07168, EC 1.5.1.54). Catalysed by methylenetetrahydrofolate reductase (NADH): metF (JX580_01790).
D-Fructose 6-phosphate <=> D-Fructose 1,6-bisphosphate. ATP + D-Fructose 6-phosphate <=> ADP + D-Fructose 1,6-bisphosphate (R00756, EC 2.7.1.11). Catalysed by ATP-dependent phosphofructokinase / diphosphate-dependent phosphofructokinase: JX580_02005.
Sulfate <=> Adenylyl sulfate. ATP + Sulfate <=> Diphosphate + Adenylyl sulfate (R00529, EC 2.7.7.4). Catalysed by sulfate adenylyltransferase subunit 1: cysN (JX580_05215); sulfate adenylyltransferase subunit 2: cysD (JX580_05210).
Adenylyl sulfate <=> 3'-Phosphoadenylyl sulfate. ATP + Adenylyl sulfate <=> ADP + 3'-Phosphoadenylyl sulfate (R00509, EC 2.7.1.25). Catalysed by adenylylsulfate kinase: cysC (JX580_05225).
Sulfite <=> Hydrogen sulfide. Hydrogen sulfide + 3 NADP+ + 3 H2O <=> Sulfite + 3 NADPH + 3 H+ (R00858, EC 1.8.1.2). Catalysed by sulfite reductase (NADPH) flavoprotein alpha-component: JX580_01065.
Thiosulfate <=> Sulfate. Thiosulfate + 5 H2O + 8 Ferricytochrome c <=> 2 Sulfate + 8 Ferrocytochrome c + 10 H+ (R10151). Catalysed by L-cysteine S-thiosulfotransferase: soxA (JX580_09175); L-cysteine S-thiosulfotransferase: JX580_09160; S-sulfosulfanyl-L-cysteine sulfohydrolase: JX580_04750; sulfane dehydrogenase subunit SoxC: soxC (JX580_10665); sulfur-oxidizing protein SoxY: soxY (JX580_09165); sulfur-oxidizing protein SoxZ: soxZ (JX580_09170); S-disulfanyl-L-cysteine oxidoreductase SoxD: JX580_10660.
Hydrogen sulfide <=> Sulfur. Hydrogen sulfide + 2 Ferricytochrome c <=> Sulfur + 2 Ferrocytochrome c + 2 H+ (R09499, EC 1.8.2.3). Catalysed by sulfide dehydrogenase [flavocytochrome c] flavoprotein chain: JX580_00070, JX580_00080, JX580_03490, JX580_07905; cytochrome subunit of sulfide dehydrogenase: JX580_00065, JX580_00075, JX580_03495, JX580_07900.
(Z)-But-2-ene-1,2,3-tricarboxylate <=> (2S,3R)-3-Hydroxybutane-1,2,3-tricarboxylate. (2S,3R)-3-Hydroxybutane-1,2,3-tricarboxylate <=> (Z)-But-2-ene-1,2,3-tricarboxylate + H2O (R04425, EC 4.2.1.99). Catalysed by aconitate hydratase 2 / 2-methylisocitrate dehydratase: acnB.
(S)-Malate <=> Oxaloacetate. (S)-Malate + Quinone <=> Oxaloacetate + Hydroquinone (R00361, EC 1.1.5.4). Catalysed by malate dehydrogenase (quinone): JX580_08570.
Pyruvate <=> Phosphoenolpyruvate. ATP + Pyruvate <=> ADP + Phosphoenolpyruvate (R00200, EC 2.7.1.40). Catalysed by pyruvate kinase: pyk (JX580_00680), JX580_04420.
Pyruvate <=> Acetyl-CoA. Pyruvate + CoA + NAD+ <=> Acetyl-CoA + CO2 + NADH + H+ (R00209, EC 1.2.1.104). Catalysed by pyruvate dehydrogenase E1 component: aceE (JX580_07080); dihydrolipoyl dehydrogenase: lpdA (JX580_07070), JX580_08700; pyruvate dehydrogenase E2 component (dihydrolipoyllysine-residue acetyltransferase): aceF (JX580_07075).
Succinate semialdehyde <=> Succinate. Succinate semialdehyde + NAD+ + H2O <=> Succinate + NADH + H+ (R00713, EC 1.2.1.16). Catalysed by succinate-semialdehyde dehydrogenase / glutarate-semialdehyde dehydrogenase: JX580_08920.
Succinate semialdehyde <=> Succinate. Succinate semialdehyde + NADP+ + H2O <=> Succinate + NADPH + H+ (R00714, EC 1.2.1.16, 1.2.1.79). Catalysed by succinate-semialdehyde dehydrogenase / glutarate-semialdehyde dehydrogenase: JX580_08920.
L-Glutamate <=> L-Glutamine. 2 L-Glutamate + NADP+ <=> L-Glutamine + 2-Oxoglutarate + NADPH + H+ (R00114, EC 1.4.1.13). Catalysed by glutamate synthase (NADPH) large chain: gltB; glutamate synthase (NADPH) small chain: JX580_01070.
2-Oxoglutarate <=> Succinyl-CoA. 2-Oxoglutarate + CoA + NAD+ <=> Succinyl-CoA + CO2 + NADH + H+ (R08549, EC 1.2.1.105). Catalysed by dihydrolipoyl dehydrogenase: lpdA, JX580_08700.
L-Glutamate <=> L-Glutamyl-tRNA(Glu). tRNA(Glu) + L-Glutamate + ATP <=> L-Glutamyl-tRNA(Glu) + Diphosphate + AMP (R05578, EC 6.1.1.17). Catalysed by glutamyl-tRNA synthetase: gltX (JX580_05390).
L-Glutamyl-tRNA(Glu) <=> (S)-4-Amino-5-oxopentanoate. L-Glutamyl-tRNA(Glu) + NADPH + H+ <=> (S)-4-Amino-5-oxopentanoate + tRNA(Glu) + NADP+ (R04109, EC 1.2.1.70). Catalysed by glutamyl-tRNA reductase: JX580_06320.
(S)-4-Amino-5-oxopentanoate <=> 5-Aminolevulinate. 5-Aminolevulinate <=> (S)-4-Amino-5-oxopentanoate (R02272, EC 5.4.3.8). Catalysed by glutamate-1-semialdehyde 2,1-aminomutase: hemL (JX580_01940).
5-Aminolevulinate <=> Porphobilinogen. 2 5-Aminolevulinate <=> Porphobilinogen + 2 H2O (R00036, EC 4.2.1.24). Catalysed by porphobilinogen synthase: hemB (JX580_10670).
Porphobilinogen <=> Hydroxymethylbilane. 4 Porphobilinogen + H2O <=> Hydroxymethylbilane + 4 Ammonia (R00084, EC 2.5.1.61). Catalysed by hydroxymethylbilane synthase: hemC (JX580_11755).
Hydroxymethylbilane <=> Uroporphyrinogen III. Hydroxymethylbilane <=> Uroporphyrinogen III + H2O (R03165, EC 4.2.1.75). Catalysed by uroporphyrinogen-III synthase: JX580_11760.
Uroporphyrinogen III <=> Precorrin 2. 2 S-Adenosyl-L-methionine + Uroporphyrinogen III <=> 2 S-Adenosyl-L-homocysteine + Precorrin 2 (R03194, EC 2.1.1.107). Catalysed by uroporphyrin-III C-methyltransferase / precorrin-2 dehydrogenase / sirohydrochlorin ferrochelatase: cobA (JX580_07290).
Precorrin 2 <=> Sirohydrochlorin. Precorrin 2 + NAD+ <=> Sirohydrochlorin + NADH + H+ (R03947, EC 1.3.1.76). Catalysed by uroporphyrin-III C-methyltransferase / precorrin-2 dehydrogenase / sirohydrochlorin ferrochelatase: cobA.
D-Fructose 6-phosphate <=> D-Fructose 1,6-bisphosphate. Diphosphate + D-Fructose 6-phosphate <=> Orthophosphate + D-Fructose 1,6-bisphosphate (R00764, EC 2.7.1.90). Catalysed by ATP-dependent phosphofructokinase / diphosphate-dependent phosphofructokinase: JX580_02005.
D-Ribose 5-phosphate <=> 5-Phospho-alpha-D-ribose 1-diphosphate. ATP + D-Ribose 5-phosphate <=> AMP + 5-Phospho-alpha-D-ribose 1-diphosphate (R01049, EC 2.7.6.1). Catalysed by ribose-phosphate pyrophosphokinase: JX580_02395.
D-Lysine <=> 6-Amino-2-oxohexanoate. D-Lysine + 2-Oxo acid <=> 6-Amino-2-oxohexanoate + D-Amino acid (R02851, EC 2.6.1.21). Catalysed by D-alanine transaminase: JX580_08815.
L-Serine <=> O-Acetyl-L-serine. L-Serine + Acetyl-CoA <=> O-Acetyl-L-serine + CoA (R00586, EC 2.3.1.30). Catalysed by serine O-acetyltransferase: cysE (JX580_09100).
L-Serine <=> 5,10-Methylenetetrahydromethanopterin. L-Serine + 5,6,7,8-Tetrahydromethanopterin <=> 5,10-Methylenetetrahydromethanopterin + Glycine + H2O (R09099, EC 2.1.2.1). Catalysed by glycine hydroxymethyltransferase: JX580_07265.
2-Phospho-D-glycerate <=> 3-Phospho-D-glycerate (R01518, EC 5.4.2.12). Catalysed by 2,3-bisphosphoglycerate-independent phosphoglycerate mutase: JX580_01085.
alpha-D-Glucose 6-phosphate <=> beta-D-Fructose 6-phosphate (R02740, EC 5.3.1.9). Catalysed by glucose-6-phosphate isomerase: pgi.
L-Aspartate 4-semialdehyde <=> (2S,4S)-4-Hydroxy-2,3,4,5-tetrahydrodipicolinate. L-Aspartate 4-semialdehyde + Pyruvate <=> (2S,4S)-4-Hydroxy-2,3,4,5-tetrahydrodipicolinate + H2O (R10147, EC 4.3.3.7). Catalysed by 4-hydroxy-tetrahydrodipicolinate synthase: JX580_04735.
Ammonia <=> L-Glutamine. ATP + L-Glutamate + Ammonia <=> ADP + Orthophosphate + L-Glutamine (R00253, EC 6.3.1.2). Catalysed by glutamine synthetase: glnA (JX580_07620).
3'-Phosphoadenylyl sulfate <=> Adenylyl sulfate. 3'-Phosphoadenylyl sulfate + H2O <=> Adenylyl sulfate + Orthophosphate (R00508, EC 3.1.3.7). Catalysed by 3'(2'), 5'-bisphosphate nucleotidase: cysQ (JX580_05230), cysQ (JX580_07345).
O-Succinyl-L-homoserine + Hydrogen sulfide <=> L-Homocysteine + Succinate (R01288, EC 2.5.1.-). Catalysed by O-succinylhomoserine sulfhydrylase: JX580_02860.
Hydrogen sulfide <=> Polysulfide. n Hydrogen sulfide + n Quinone <=> Polysulfide + n Hydroquinone (R10152, EC 1.8.5.4). Catalysed by sulfide:quinone oxidoreductase: JX580_06810, JX580_10580.
Thiosulfate <=> Sulfite. Thiosulfate + Cyanide ion <=> Sulfite + Thiocyanate (R01931, EC 2.8.1.1). Catalysed by thiosulfate/3-mercaptopyruvate sulfurtransferase: JX580_09280, JX580_10740; thiosulfate sulfurtransferase: JX580_05285.
D-Glucose 1-phosphate <=> UDP-glucose. UTP + D-Glucose 1-phosphate <=> Diphosphate + UDP-glucose (R00289, EC 2.7.7.9). Catalysed by UTP--glucose-1-phosphate uridylyltransferase: galU (JX580_09145).
UDP-glucose <=> UDP-glucuronate. UDP-glucose + H2O + 2 NAD+ <=> UDP-glucuronate + 2 NADH + 2 H+ (R00286, EC 1.1.1.22). Catalysed by UDPglucose 6-dehydrogenase: JX580_05795, JX580_09135.
O-Phospho-L-serine <=> L-Serine. O-Phospho-L-serine + H2O <=> L-Serine + Orthophosphate (R00582, EC 3.1.3.3). Catalysed by phosphoserine phosphatase: serB (JX580_03660).
(R)-Lactate <=> Pyruvate. (R)-Lactate + NAD+ <=> Pyruvate + NADH + H+ (R00704, EC 1.1.1.28). Catalysed by D-lactate dehydrogenase: JX580_00980.
D-Fructose 1-phosphate <=> Glycerone phosphate. D-Fructose 1-phosphate <=> Glycerone phosphate + D-Glyceraldehyde (R02568, EC 4.1.2.13). Catalysed by fructose-bisphosphate aldolase, class II: JX580_00685.
beta-D-Glucose <=> D-Glucono-1,5-lactone. beta-D-Glucose + NAD+ <=> D-Glucono-1,5-lactone + NADH + H+ (R01520, EC 1.1.1.47). Catalysed by glucose 1-dehydrogenase: JX580_02560.
beta-D-Glucose <=> D-Glucono-1,5-lactone. beta-D-Glucose + NADP+ <=> D-Glucono-1,5-lactone + NADPH + H+ (R01521, EC 1.1.1.47). Catalysed by glucose 1-dehydrogenase: JX580_02560.
beta-D-Glucose <=> beta-D-Glucose 6-phosphate. ATP + beta-D-Glucose <=> ADP + beta-D-Glucose 6-phosphate (R01600, EC 2.7.1.2). Catalysed by glucokinase: JX580_07815.
alpha-D-Glucose <=> alpha-D-Glucose 6-phosphate. ATP + alpha-D-Glucose <=> ADP + alpha-D-Glucose 6-phosphate (R01786, EC 2.7.1.2). Catalysed by glucokinase: JX580_07815.
D-Glucose 1-phosphate <=> alpha-D-Glucose 6-phosphate (R00959, EC 5.4.2.2). Catalysed by phosphoglucomutase: JX580_10635; phosphomannomutase / phosphoglucomutase: JX580_09935.
Pyridoxamine <=> Pyridoxal. Pyridoxamine + H2O + Oxygen <=> Pyridoxal + Ammonia + Hydrogen peroxide (R01710, EC 1.4.3.5). Catalysed by pyridoxamine 5'-phosphate oxidase: pdxH (JX580_02375).
Pyridoxine <=> Pyridoxal. Pyridoxine + Oxygen <=> Pyridoxal + Hydrogen peroxide (R01711, EC 1.4.3.5). Catalysed by pyridoxamine 5'-phosphate oxidase: pdxH.
L-Homoserine <=> O-Phospho-L-homoserine. ATP + L-Homoserine <=> ADP + O-Phospho-L-homoserine (R01771, EC 2.7.1.39). Catalysed by homoserine kinase type II: JX580_10655.
O-Phospho-L-homoserine <=> L-Threonine. O-Phospho-L-homoserine + H2O <=> L-Threonine + Orthophosphate (R01466, EC 4.2.3.1). Catalysed by threonine synthase: JX580_06245.
L-Homoserine <=> L-Aspartate 4-semialdehyde. L-Homoserine + NAD+ <=> L-Aspartate 4-semialdehyde + NADH + H+ (R01773, EC 1.1.1.3). Catalysed by homoserine dehydrogenase: JX580_06260.
L-Homoserine <=> L-Aspartate 4-semialdehyde. L-Homoserine + NADP+ <=> L-Aspartate 4-semialdehyde + NADPH + H+ (R01775, EC 1.1.1.3). Catalysed by homoserine dehydrogenase: JX580_06260.
L-Homoserine <=> O-Succinyl-L-homoserine. Succinyl-CoA + L-Homoserine <=> CoA + O-Succinyl-L-homoserine (R01777, EC 2.3.1.46). Catalysed by homoserine O-acetyltransferase/O-succinyltransferase: JX580_08610.
N-Succinyl-LL-2,6-diaminoheptanedioate <=> LL-2,6-Diaminoheptanedioate. N-Succinyl-LL-2,6-diaminoheptanedioate + H2O <=> Succinate + LL-2,6-Diaminoheptanedioate (R02734, EC 3.5.1.18). Catalysed by succinyl-diaminopimelate desuccinylase: dapE (JX580_06730).
LL-2,6-Diaminoheptanedioate <=> meso-2,6-Diaminoheptanedioate (R02735, EC 5.1.1.7). Catalysed by diaminopimelate epimerase: dapF (JX580_02565).
meso-2,6-Diaminoheptanedioate <=> L-Lysine. meso-2,6-Diaminoheptanedioate <=> L-Lysine + CO2 (R00451, EC 4.1.1.20). Catalysed by diaminopimelate decarboxylase: lysA (JX580_09975).
O-Phospho-L-serine <=> 3-Phosphonooxypyruvate. O-Phospho-L-serine + 2-Oxoglutarate <=> 3-Phosphonooxypyruvate + L-Glutamate (R04173, EC 2.6.1.52). Catalysed by phosphoserine aminotransferase: serC (JX580_04255).
2,3,4,5-Tetrahydrodipicolinate <=> (2S,4S)-4-Hydroxy-2,3,4,5-tetrahydrodipicolinate. 2,3,4,5-Tetrahydrodipicolinate + NAD+ + H2O <=> (2S,4S)-4-Hydroxy-2,3,4,5-tetrahydrodipicolinate + NADH + H+ (R04198, EC 1.17.1.8). Catalysed by 4-hydroxy-tetrahydrodipicolinate reductase: dapB (JX580_06440).
2,3,4,5-Tetrahydrodipicolinate <=> (2S,4S)-4-Hydroxy-2,3,4,5-tetrahydrodipicolinate. 2,3,4,5-Tetrahydrodipicolinate + NADP+ + H2O <=> (2S,4S)-4-Hydroxy-2,3,4,5-tetrahydrodipicolinate + NADPH + H+ (R04199, EC 1.17.1.8). Catalysed by 4-hydroxy-tetrahydrodipicolinate reductase: dapB.
2,3,4,5-Tetrahydrodipicolinate <=> N-Succinyl-2-L-amino-6-oxoheptanedioate. Succinyl-CoA + 2,3,4,5-Tetrahydrodipicolinate + H2O <=> CoA + N-Succinyl-2-L-amino-6-oxoheptanedioate (R04365, EC 2.3.1.117). Catalysed by 2,3,4,5-tetrahydropyridine-2,6-dicarboxylate N-succinyltransferase: dapD (JX580_06720).
N-Succinyl-LL-2,6-diaminoheptanedioate <=> N-Succinyl-2-L-amino-6-oxoheptanedioate. N-Succinyl-LL-2,6-diaminoheptanedioate + 2-Oxoglutarate <=> N-Succinyl-2-L-amino-6-oxoheptanedioate + L-Glutamate (R04475, EC 2.6.1.17). Catalysed by acetylornithine/N-succinyldiaminopimelate aminotransferase: JX580_01970.
Trinitrotoluene <=> 4-Hydroxylamino-2,6-dinitrotoluene. Trinitrotoluene + 2 NADPH + 2 H+ <=> 4-Hydroxylamino-2,6-dinitrotoluene + 2 NADP+ + H2O (R08014, EC 1.-.-.-). Catalysed by nitroreductase / dihydropteridine reductase: nfsB (JX580_09600).
Trinitrotoluene <=> 4-Hydroxylamino-2,6-dinitrotoluene. Trinitrotoluene + 2 NADH + 2 H+ <=> 4-Hydroxylamino-2,6-dinitrotoluene + 2 NAD+ + H2O (R08017, EC 1.-.-.-). Catalysed by nitroreductase / dihydropteridine reductase: nfsB.
Trinitrotoluene <=> 2-Hydroxylamino-4,6-dinitrotoluene. Trinitrotoluene + 2 NADH + 2 H+ <=> 2-Hydroxylamino-4,6-dinitrotoluene + 2 NAD+ + H2O (R08042, EC 1.-.-.-). Catalysed by nitroreductase / dihydropteridine reductase: nfsB.

Name of this pathway: Microbial metabolism in diverse environments - Thiomicrospira microaerophila
KEGG pathway tmh01120
Class: Pathway map

## Modules complete in this genome
Ectoine biosynthesis, aspartate => ectoine (M00033)
Pentose phosphate pathway, oxidative phase, glucose-6P => ribulose-5P (M00006)
Sulfur oxidation, SOX system, thiosulfate => sulfate (M00595)
Sulfide oxidation, sulfide => sulfur (M00985)

## Related pathways
Glycolysis / Gluconeogenesis; Citrate cycle (TCA cycle); Pentose phosphate pathway; Fructose and mannose metabolism; Ascorbate and aldarate metabolism; Purine metabolism; Glycine, serine and threonine metabolism; Lysine biosynthesis; Lysine degradation; Tyrosine metabolism; Phenylalanine metabolism; Inositol phosphate metabolism; Pyruvate metabolism; Glyoxylate and dicarboxylate metabolism; Nitrotoluene degradation; Methane metabolism; Carbon fixation by Calvin cycle; Other carbon fixation pathways; Vitamin B6 metabolism; Nicotinate and nicotinamide metabolism; Nitrogen metabolism; Sulfur metabolism
